# 2-Oxocarboxylic acid metabolism - Saccharolobus islandicus M.14.25
KEGG pathway sia01210
Organism: Saccharolobus islandicus M.14.25 (Prokaryotes > Archaea > Thermoproteota > Saccharolobus)
Derived from the reference map by orthology, which does not show that the pathway is active here.
Class: Pathway map

2-Oxocarboxylic acids, also called 2-oxo acids and alpha-keto acids, are the most elementary set of metabolites that includes pyruvate (2-oxopropanoate), 2-oxobutanoate, oxaloacetate (2-oxosuccinate) and 2-oxoglutarate. This diagram illustrates the architecture of chain extension and modification reaction modules for 2-oxocarboxylic acids. The chain extension module RM001 is a tricarboxylic pathway where acetyl-CoA derived carbon is used to extend the chain length by one. The chain modification modules RM002 (including RM032) and RM033, together with a reductive amination step (RC00006 or RC00036), generate basic and branched-chain amino acids, respectively. The modification module RM030 is used in the biosynthesis of glucosinolates, a class of plant secondary metabolites, for conversion to oxime followed by addition of thio-glucose moiety. Furthermore, the chain extension from 2-oxoadipate to 2-oxosuberate is followed by coenzyme B biosynthesis in methonogenic archaea.

## Citrate cycle, first carbon oxidation, oxaloacetate => 2-oxoglutarate (module M00010, complete in this genome)
Step 1: Oxaloacetate + Acetyl-CoA => Citrate. Citrate + CoA <=> Acetyl-CoA + H2O + Oxaloacetate (R00351, EC 2.3.3.1). Catalysed by citrate synthase: M1425_2721.
Step 2: Citrate => Isocitrate. Citrate <=> cis-Aconitate + H2O (R01325, EC 4.2.1.3). Catalysed by aconitate hydratase A / 2-methylisocitrate dehydratase: M1425_1131. Then: Isocitrate <=> cis-Aconitate + H2O (R01900, EC 4.2.1.3). Catalysed by aconitate hydratase A / 2-methylisocitrate dehydratase: M1425_1131. Alternatively: Citrate <=> Isocitrate (R01324, EC 4.2.1.3). Catalysed by aconitate hydratase A / 2-methylisocitrate dehydratase: M1425_1131.
Step 3: Isocitrate => 2-Oxoglutarate. Isocitrate + NADP+ <=> Oxalosuccinate + NADPH + H+ (R01899, EC 1.1.1.42). Catalysed by isocitrate dehydrogenase: M1425_2800. Then: Oxalosuccinate <=> 2-Oxoglutarate + CO2 (R00268, EC 1.1.1.42). Catalysed by isocitrate dehydrogenase: M1425_2800. Alternatively: Isocitrate + NADP+ <=> 2-Oxoglutarate + CO2 + NADPH + H+ (R00267, EC 1.1.1.42). Catalysed by isocitrate dehydrogenase: M1425_2800.

## Lysine biosynthesis, mediated by LysW, 2-aminoadipate => lysine (module M00031, complete in this genome)
Step 1: L-2-Aminoadipate => LysW-gamma-L-alpha-aminoadipate. L-2-Aminoadipate + alpha-Aminoadipate carrier protein LysW + ATP <=> LysW-gamma-L-alpha-aminoadipate + ADP + Orthophosphate (R09775, EC 6.3.2.43). Catalysed by [lysine-biosynthesis-protein LysW]---L-2-aminoadipate ligase: M1425_1980.
Step 2: LysW-gamma-L-alpha-aminoadipate => LysW-gamma-L-alpha-aminoadipyl 6-phosphate. LysW-gamma-L-alpha-aminoadipate + ATP <=> LysW-gamma-L-alpha-aminoadipyl 6-phosphate + ADP (R09776, EC 2.7.2.17). Catalysed by [amino group carrier protein]-L-2-aminoadipate/L-glutamate 6-kinase: M1425_1983.
Step 3: LysW-gamma-L-alpha-aminoadipyl 6-phosphate => LysW-gamma-L-alpha-aminoadipate 6-semialdehyde. LysW-gamma-L-alpha-aminoadipyl 6-phosphate + NADPH + H+ <=> LysW-gamma-L-alpha-aminoadipate 6-semialdehyde + NADP+ + Orthophosphate (R09777, EC 1.2.1.103). Catalysed by [amino group carrier protein]-6-phospho-L-2-aminoadipate/5-phospho-L-glutamate reductase: M1425_1984.
Step 4: LysW-gamma-L-alpha-aminoadipate 6-semialdehyde => LysW-gamma-L-lysine. LysW-gamma-L-alpha-aminoadipate 6-semialdehyde + L-Glutamate <=> LysW-gamma-L-lysine + 2-Oxoglutarate (R09778, EC 2.6.1.118). Catalysed by [amino-group carrier protein]-gamma-(L-lysyl/L-ornithyl)-L-glutamate aminotransferase: M1425_1979.
Step 5: LysW-gamma-L-lysine => L-Lysine. LysW-gamma-L-lysine + H2O <=> L-Lysine + alpha-Aminoadipate carrier protein LysW (R09779, EC 3.5.1.130). Catalysed by [amino group carrier protein]-lysine/ornithine hydrolase: M1425_1978.

## Ornithine biosynthesis, mediated by LysW, glutamate => ornithine (module M00763, complete in this genome)
Step 1: L-Glutamate => LysW-L-glutamate. L-Glutamate + alpha-Aminoadipate carrier protein LysW + ATP <=> LysW-L-glutamate + ADP + Orthophosphate (R10929, EC 6.3.2.60). Catalysed by glutamate---[amino group carrier protein] ligase: M1425_1492.
Step 2: LysW-L-glutamate => LysW-L-glutamyl 5-phosphate. LysW-L-glutamate + ATP <=> LysW-L-glutamyl 5-phosphate + ADP (R10930, EC 2.7.2.19). Catalysed by [amino group carrier protein]-L-2-aminoadipate/L-glutamate 6-kinase: M1425_1983.
Step 3: LysW-L-glutamyl 5-phosphate => LysW-L-glutamate 5-semialdehyde. LysW-L-glutamyl 5-phosphate + NADPH + H+ <=> LysW-L-glutamate 5-semialdehyde + NADP+ + Orthophosphate (R10931, EC 1.2.1.106). Catalysed by [amino group carrier protein]-6-phospho-L-2-aminoadipate/5-phospho-L-glutamate reductase: M1425_1984.
Step 4: LysW-L-glutamate 5-semialdehyde => LysW-L-ornithine. LysW-L-glutamate 5-semialdehyde + L-Glutamate <=> LysW-L-ornithine + 2-Oxoglutarate (R10932, EC 2.6.1.-). Catalysed by [amino-group carrier protein]-gamma-(L-lysyl/L-ornithyl)-L-glutamate aminotransferase: M1425_1979.
Step 5: LysW-L-ornithine => L-Ornithine. LysW-L-ornithine + H2O <=> L-Ornithine + alpha-Aminoadipate carrier protein LysW (R10933, EC 3.5.1.132). Catalysed by [amino group carrier protein]-lysine/ornithine hydrolase: M1425_1978.

## Leucine biosynthesis, 2-oxoisovalerate => 2-oxoisocaproate (module M00432, complete in this genome)
Step 1: 3-Methyl-2-oxobutanoic acid + Acetyl-CoA => alpha-Isopropylmalate. alpha-Isopropylmalate + CoA <=> Acetyl-CoA + 3-Methyl-2-oxobutanoic acid + H2O (R01213, EC 2.3.3.13). Catalysed by 2-isopropylmalate synthase: M1425_0200, M1425_1245, M1425_1999.
Step 2: alpha-Isopropylmalate => (2R,3S)-3-Isopropylmalate. alpha-Isopropylmalate <=> 2-Isopropylmaleate + H2O (R03968, EC 4.2.1.33). Catalysed by 3-isopropylmalate/(R)-2-methylmalate dehydratase large subunit: M1425_0259; 3-isopropylmalate/(R)-2-methylmalate dehydratase small subunit: M1425_0258. Then: (2R,3S)-3-Isopropylmalate <=> 2-Isopropylmaleate + H2O (R04001, EC 4.2.1.33). Catalysed by 3-isopropylmalate/(R)-2-methylmalate dehydratase large subunit: M1425_0259; 3-isopropylmalate/(R)-2-methylmalate dehydratase small subunit: M1425_0258.
Step 3: (2R,3S)-3-Isopropylmalate => 4-Methyl-2-oxopentanoate. (2R,3S)-3-Isopropylmalate + NAD+ <=> (2S)-2-Isopropyl-3-oxosuccinate + NADH + H+ (R04426, EC 1.1.1.85). Catalysed by 3-isopropylmalate dehydrogenase: M1425_1417. Then: 4-Methyl-2-oxopentanoate + CO2 <=> (2S)-2-Isopropyl-3-oxosuccinate (R01652). Non-enzymatic.

## Valine/isoleucine biosynthesis, pyruvate => valine / 2-oxobutanoate => isoleucine (module M00019, partly present)
Step 1: Pyruvate => (S)-2-Acetolactate. (S)-2-Acetolactate + CO2 <=> 2 Pyruvate (R00226, EC 2.2.1.6). Catalysed by acetolactate synthase I/II/III large subunit: M1425_1553, M1425_2150.
Step 2: (S)-2-Acetolactate <=> 3-Hydroxy-3-methyl-2-oxobutanoic acid (R05071, EC 1.1.1.86). Catalysed by ketol-acid reductoisomerase: M1425_0953, M1425_1555.
Step 3: 3-Hydroxy-3-methyl-2-oxobutanoic acid => (R)-2,3-Dihydroxy-3-methylbutanoate. (R)-2,3-Dihydroxy-3-methylbutanoate + NADP+ <=> 3-Hydroxy-3-methyl-2-oxobutanoic acid + NADPH + H+ (R04440, EC 1.1.1.86). Catalysed by ketol-acid reductoisomerase: M1425_0953, M1425_1555.
* Alternative to steps 2-3: (S)-2-Acetolactate => (R)-2,3-Dihydroxy-3-methylbutanoate. (R)-2,3-Dihydroxy-3-methylbutanoate + NADP+ <=> (S)-2-Acetolactate + NADPH + H+ (R04439, EC 1.1.1.86). Catalysed by ketol-acid reductoisomerase: M1425_0953, M1425_1555.
Step 4: (R)-2,3-Dihydroxy-3-methylbutanoate => 3-Methyl-2-oxobutanoic acid. (R)-2,3-Dihydroxy-3-methylbutanoate <=> 3-Methyl-2-oxobutanoic acid + H2O (R04441, EC 4.2.1.9). Catalysed by dihydroxy-acid dehydratase: M1425_2257.
Step 5: 3-Methyl-2-oxobutanoic acid <=> L-Valine. Reaction R01214. No gene is listed for this step.
Step 6: New starting compound: 2-Oxobutanoate => (S)-2-Aceto-2-hydroxybutanoate. Pyruvate + 2-Oxobutanoate <=> (S)-2-Aceto-2-hydroxybutanoate + CO2 (R08648, EC 2.2.1.6). Catalysed by acetolactate synthase I/II/III large subunit: M1425_1553, M1425_2150.
Step 7: (S)-2-Aceto-2-hydroxybutanoate <=> (R)-3-Hydroxy-3-methyl-2-oxopentanoate (R05069, EC 1.1.1.86). Catalysed by ketol-acid reductoisomerase: M1425_0953, M1425_1555.
Step 8: (R)-3-Hydroxy-3-methyl-2-oxopentanoate => (R)-2,3-Dihydroxy-3-methylpentanoate. (R)-2,3-Dihydroxy-3-methylpentanoate + NADP+ <=> (R)-3-Hydroxy-3-methyl-2-oxopentanoate + NADPH + H+ (R05068, EC 1.1.1.86). Catalysed by ketol-acid reductoisomerase: M1425_0953, M1425_1555.
Step 9: (R)-2,3-Dihydroxy-3-methylpentanoate => (S)-3-Methyl-2-oxopentanoic acid. (R)-2,3-Dihydroxy-3-methylpentanoate <=> (S)-3-Methyl-2-oxopentanoic acid + H2O (R05070, EC 4.2.1.9). Catalysed by dihydroxy-acid dehydratase: M1425_2257.
Step 10: (S)-3-Methyl-2-oxopentanoic acid <=> L-Isoleucine. Reaction R02199. No gene is listed for this step.

## Isoleucine biosynthesis, pyruvate => 2-oxobutanoate (module M00535, partly present)
Step 1: Pyruvate => (R)-2-Methylmalate. Reaction R07399. No gene is listed for this step.
Step 2: (R)-2-Methylmalate => 2-Methylmaleate. (R)-2-Methylmalate <=> 2-Methylmaleate + H2O (R03896, EC 4.2.1.35). Catalysed by 3-isopropylmalate/(R)-2-methylmalate dehydratase large subunit: M1425_0259; 3-isopropylmalate/(R)-2-methylmalate dehydratase small subunit: M1425_0258.
Step 3: 2-Methylmaleate => D-erythro-3-Methylmalate. 2-Methylmaleate + H2O <=> D-erythro-3-Methylmalate (R03898, EC 4.2.1.35). Catalysed by 3-isopropylmalate/(R)-2-methylmalate dehydratase large subunit: M1425_0259; 3-isopropylmalate/(R)-2-methylmalate dehydratase small subunit: M1425_0258.
Step 4: D-erythro-3-Methylmalate => 2-Oxobutanoate. 2-Oxobutanoate + CO2 + NADH + H+ <=> D-erythro-3-Methylmalate + NAD+ (R00994, EC 1.1.1.85). Catalysed by 3-isopropylmalate dehydrogenase: M1425_1417.

## Further reactions
* L-Aspartate => 4-Phospho-L-aspartate. ATP + L-Aspartate <=> ADP + 4-Phospho-L-aspartate (R00480, EC 2.7.2.4). Catalysed by aspartate kinase: M1425_1341.
* 4-Phospho-L-aspartate => L-Aspartate 4-semialdehyde. L-Aspartate 4-semialdehyde + Orthophosphate + NADP+ <=> 4-Phospho-L-aspartate + NADPH + H+ (R02291, EC 1.2.1.11). Catalysed by aspartate-semialdehyde dehydrogenase: M1425_1342.
* Links 2-Oxoglutarate + L-Phenylalanine and L-Glutamate + Phenylpyruvate. L-Phenylalanine + 2-Oxoglutarate <=> Phenylpyruvate + L-Glutamate (R00694, EC 2.6.1.1). Catalysed by aspartate aminotransferase: M1425_1325.
* Links 2-Oxoglutarate + L-Tyrosine and L-Glutamate + 3-(4-Hydroxyphenyl)pyruvate. L-Tyrosine + 2-Oxoglutarate <=> 3-(4-Hydroxyphenyl)pyruvate + L-Glutamate (R00734, EC 2.6.1.1). Catalysed by aspartate aminotransferase: M1425_1325.
* 2-Oxoglutarate => Succinyl-CoA. 2 Reduced ferredoxin + Succinyl-CoA + CO2 + 2 H+ <=> 2 Oxidized ferredoxin + 2-Oxoglutarate + CoA (R01197, EC 1.2.7.11, 1.2.7.3). Catalysed by 2-oxoglutarate/2-oxoacid ferredoxin oxidoreductase subunit alpha: M1425_2482; 2-oxoglutarate/2-oxoacid ferredoxin oxidoreductase subunit beta: M1425_2481.
* 2-Oxoglutarate => Succinyl-CoA. 2-Oxoglutarate + CoA + NAD+ <=> Succinyl-CoA + CO2 + NADH + H+ (R08549, EC 1.2.1.105). Catalysed by dihydrolipoyl dehydrogenase: M1425_0839, M1425_1105, M1425_2745.
* 2-Oxoadipate => Glutaryl-CoA. 2-Oxoadipate + CoA + NAD+ <=> Glutaryl-CoA + CO2 + NADH + H+ (R01933, EC 1.2.1.-). Catalysed by dihydrolipoyl dehydrogenase: M1425_0839, M1425_1105, M1425_2745.
* 2-Oxoadipate <=> L-2-Aminoadipate. L-2-Aminoadipate + 2-Oxoglutarate <=> 2-Oxoadipate + L-Glutamate (R01939, EC 2.6.1.39). Catalysed by 2-aminoadipate transaminase: M1425_2020.
* Pyruvate => Acetyl-CoA. Pyruvate + CoA + NAD+ <=> Acetyl-CoA + CO2 + NADH + H+ (R00209, EC 1.2.1.104). Catalysed by dihydrolipoyl dehydrogenase: M1425_0839, M1425_1105, M1425_2745; pyruvate dehydrogenase E2 component (dihydrolipoyllysine-residue acetyltransferase): M1425_0843.
* Pyruvate => Acetyl-CoA. 2 Reduced ferredoxin + Acetyl-CoA + CO2 + 2 H+ <=> 2 Oxidized ferredoxin + Pyruvate + CoA (R01196, EC 1.2.7.1, 1.2.7.11). Catalysed by pyruvate ferredoxin oxidoreductase alpha subunit: M1425_0344, M1425_2568; pyruvate ferredoxin oxidoreductase beta subunit: M1425_0343, M1425_0371, M1425_2569; pyruvate ferredoxin oxidoreductase delta subunit: M1425_0345, M1425_0373, M1425_2567; pyruvate ferredoxin oxidoreductase gamma subunit: M1425_0374, M1425_2566; 2-oxoglutarate/2-oxoacid ferredoxin oxidoreductase subunit alpha: M1425_2482; 2-oxoglutarate/2-oxoacid ferredoxin oxidoreductase subunit beta: M1425_2481.
* 3-Methyl-2-oxobutanoic acid => 2-Methylpropanoyl-CoA. 3-Methyl-2-oxobutanoic acid + CoA + NAD+ <=> 2-Methylpropanoyl-CoA + CO2 + NADH + H+ (R01210, EC 1.2.1.25). Catalysed by dihydrolipoyl dehydrogenase: M1425_0839, M1425_1105, M1425_2745.
* 3-Methyl-2-oxobutanoic acid => 2-Methylpropanoyl-CoA. 3-Methyl-2-oxobutanoic acid + CoA + 2 Oxidized ferredoxin <=> 2-Methylpropanoyl-CoA + CO2 + 2 Reduced ferredoxin + H+ (R07160, EC 1.2.7.7). Catalysed by 2-oxoisovalerate ferredoxin oxidoreductase alpha subunit: M1425_0372.
* 2-Oxobutanoate => Propanoyl-CoA. 2 Oxidized ferredoxin + 2-Oxobutanoate + CoA <=> 2 Reduced ferredoxin + Propanoyl-CoA + CO2 + 2 H+ (R01199, EC 1.2.7.1). Catalysed by pyruvate ferredoxin oxidoreductase alpha subunit: M1425_0344, M1425_2568; pyruvate ferredoxin oxidoreductase beta subunit: M1425_0343, M1425_0371, M1425_2569; pyruvate ferredoxin oxidoreductase delta subunit: M1425_0345, M1425_0373, M1425_2567; pyruvate ferredoxin oxidoreductase gamma subunit: M1425_0374, M1425_2566.
* (S)-3-Methyl-2-oxopentanoic acid => (S)-2-Methylbutanoyl-CoA. (S)-3-Methyl-2-oxopentanoic acid + CoA + NAD+ <=> (S)-2-Methylbutanoyl-CoA + CO2 + NADH + H+ (R03171, EC 1.2.1.25). Catalysed by dihydrolipoyl dehydrogenase: M1425_0839, M1425_1105, M1425_2745.
* (S)-3-Methyl-2-oxopentanoic acid => (S)-2-Methylbutanoyl-CoA. (S)-3-Methyl-2-oxopentanoic acid + CoA + 2 Oxidized ferredoxin <=> (S)-2-Methylbutanoyl-CoA + CO2 + 2 Reduced ferredoxin + H+ (R08567, EC 1.2.7.7). Catalysed by 2-oxoisovalerate ferredoxin oxidoreductase alpha subunit: M1425_0372.
* Oxaloacetate <=> L-Aspartate. L-Aspartate + 2-Oxoglutarate <=> Oxaloacetate + L-Glutamate (R00355, EC 2.6.1.1). Catalysed by aspartate aminotransferase: M1425_1325.
* alpha-Isopropylmalate => (2R,3S)-3-Isopropylmalate. (2R,3S)-3-Isopropylmalate <=> alpha-Isopropylmalate (R10170, EC 4.2.1.33). Catalysed by 3-isopropylmalate/(R)-2-methylmalate dehydratase large subunit: M1425_0259; 3-isopropylmalate/(R)-2-methylmalate dehydratase small subunit: M1425_0258.
* (2R,3S)-3-Isopropylmalate => 4-Methyl-2-oxopentanoate. (2R,3S)-3-Isopropylmalate + NAD+ <=> 4-Methyl-2-oxopentanoate + CO2 + NADH + H+ (R10052, EC 1.1.1.85). Catalysed by 3-isopropylmalate dehydrogenase: M1425_1417.
* 4-Methyl-2-oxopentanoate => 3-Methylbutanoyl-CoA. 4-Methyl-2-oxopentanoate + CoA + NAD+ <=> 3-Methylbutanoyl-CoA + CO2 + NADH + H+ (R01651, EC 1.2.1.25). Catalysed by dihydrolipoyl dehydrogenase: M1425_0839, M1425_1105, M1425_2745.
* 4-Methyl-2-oxopentanoate => 3-Methylbutanoyl-CoA. 4-Methyl-2-oxopentanoate + CoA + 2 Oxidized ferredoxin <=> 3-Methylbutanoyl-CoA + CO2 + 2 Reduced ferredoxin + H+ (R08566, EC 1.2.7.7). Catalysed by 2-oxoisovalerate ferredoxin oxidoreductase alpha subunit: M1425_0372.
* L-Alanine <=> Pyruvate. L-Alanine + Glyoxylate <=> Pyruvate + Glycine (R00369, EC 2.6.1.-). Catalysed by 2-aminoadipate transaminase: M1425_2020.
* 2-(2'-Methylthio)ethylmalic acid <=> 3-(2'-Methylthio)ethylmalic acid (R08620, EC 4.2.1.170). Catalysed by 3-isopropylmalate/(R)-2-methylmalate dehydratase large subunit: M1425_0259.
* 2-(3'-Methylthio)propylmalic acid <=> 3-(3'-Methylthio)propylmalic acid (R08624, EC 4.2.1.170). Catalysed by 3-isopropylmalate/(R)-2-methylmalate dehydratase large subunit: M1425_0259.
* 2-(4'-Methylthio)butylmalic acid <=> 3-(4'-Methylthio)butylmalic acid (R08628, EC 4.2.1.170). Catalysed by 3-isopropylmalate/(R)-2-methylmalate dehydratase large subunit: M1425_0259.
* 2-(5'-Methylthio)pentylmalic acid <=> 3-(5'-Methylthio)pentylmalic acid (R08634, EC 4.2.1.170). Catalysed by 3-isopropylmalate/(R)-2-methylmalate dehydratase large subunit: M1425_0259.
* 2-(6'-Methylthio)hexylmalic acid <=> 3-(6'-Methylthio)hexylmalic acid (R08641, EC 4.2.1.170). Catalysed by 3-isopropylmalate/(R)-2-methylmalate dehydratase large subunit: M1425_0259.
* 2-(7'-Methylthio)heptylmalic acid <=> 3-(7'-Methylthio)heptylmalic acid (R08645, EC 4.2.1.170). Catalysed by 3-isopropylmalate/(R)-2-methylmalate dehydratase large subunit: M1425_0259.

## Modules complete in this genome
* Lysine biosynthesis, mediated by LysW, 2-aminoadipate => lysine (M00031)
* Citrate cycle, first carbon oxidation, oxaloacetate => 2-oxoglutarate (M00010)
* Citrate cycle, second carbon oxidation, 2-oxoglutarate => oxaloacetate (M00011)
* Ornithine biosynthesis, mediated by LysW, glutamate => ornithine (M00763)
* Leucine biosynthesis, 2-oxoisovalerate => 2-oxoisocaproate (M00432)
* Pyruvate oxidation, pyruvate => acetyl-CoA (M00307)
